Homologous recombination - Weissella tructae W-1
KEGG pathway wtr03440
Organism: Weissella tructae W-1 (Prokaryotes > Bacteria > Bacilli > Weissella)
The steps and any description are KEGG's general ones. This genome's genes are matched to them by orthology.
Only part of this genome's gene assignments is listed here.
Class: Genetic Information Processing > Replication and repair

Genes
  dnaB (KHQ32_00535): replicative DNA helicase [K02314; EC 5.6.2.3]
  dnaG (KHQ32_02710): DNA primase [K02316; EC 2.7.7.101]
  polA (KHQ32_02760): DNA polymerase I [K02335; EC 2.7.7.7]
  KHQ32_03975: DNA polymerase III subunit alpha [K02337; EC 2.7.7.7]
  dnaN (KHQ32_00015): DNA polymerase III subunit beta [K02338; EC 2.7.7.7]
  holA (KHQ32_02320): DNA polymerase III subunit delta [K02340; EC 2.7.7.7]
  holB (KHQ32_06140): DNA polymerase III subunit delta' [K02341; EC 2.7.7.7]
  KHQ32_01155: exonuclease [K02342; EC 2.7.7.7]
  dnaX (KHQ32_06170): DNA polymerase III subunit gamma/tau [K02343; EC 2.7.7.7]
  ssb (KHQ32_00330): single-stranded DNA-binding protein [K03111]
  KHQ32_02920: type IA DNA topoisomerase [K03169; EC 5.6.2.1]
  KHQ32_02785: DnaD domain protein [K03346]
  KHQ32_04545: DNA repair exonuclease [K03547]
  ruvA (KHQ32_02225): Holliday junction branch migration protein RuvA [K03550]
  ruvB (KHQ32_02230): Holliday junction branch migration DNA helicase RuvB [K03551; EC 5.6.2.4]
  recA (KHQ32_04480): recombinase RecA [K03553]
  KHQ32_05285: RecX family transcriptional regulator [K03565]
  KHQ32_01775: ATP-dependent RecD-like DNA helicase [K03581; EC 3.1.11.5]
  recO (KHQ32_02120): DNA repair protein RecO [K03584]
  recF (KHQ32_00025): DNA replication/repair protein RecF [K03629]
  recN (KHQ32_05070): DNA repair protein RecN [K03631]
  KHQ32_03885: RecQ family ATP-dependent DNA helicase [K03654; EC 5.6.2.4]
  recG (KHQ32_01880): ATP-dependent DNA helicase RecG [K03655; EC 5.6.2.4]
  KHQ32_00425: AAA family ATPase [K03657; EC 5.6.2.4]
  pcrA (KHQ32_03265): DNA helicase PcrA [K03657; EC 5.6.2.4]
  KHQ32_04475: AAA family ATPase [K03657; EC 5.6.2.4]
  recU (KHQ32_03310): Holliday junction resolvase RecU [K03700]
  KHQ32_00725: PolC-type DNA polymerase III [K03763; EC 2.7.7.7]
  priA (KHQ32_01825): primosomal protein N' [K04066; EC 5.6.2.4]
  recR (KHQ32_06160): recombination mediator RecR [K06187]
  recJ (KHQ32_04350): single-stranded-DNA-specific exonuclease RecJ [K07462; EC 3.1.-.-]
  dnaI (KHQ32_02790): primosomal protein DnaI [K11144]
  addA (KHQ32_00280): helicase-exonuclease AddAB subunit AddA [K16898; EC 5.6.2.4, 3.1.-.-]
  KHQ32_00275: PD-(D/E)XK nuclease family protein [K16899; EC 5.6.2.4, 3.1.-.-]
